Lipoic acid metabolism in an organism that the file does not name
Subsystem of ecMouseGEM (ecModels, model), a genome-scale metabolic model of an organism that the file does not name. It holds 12 reactions and 4 genes.

1. (arm)
   5 H+ + 7 NADPH + octanoyl-[ACP] + 2 PAPS + 2 SAM → pmet_MA-R06400  (cytosol)
   Genes: Lias or Lipt2

2. (No1)
   pmet_MA-R06400 + 1.213e-06 prot_Q99M04 → 2 5-deoxyadenosine + 6 H2O + lipoyl-[ACP] + 2 methionine + 7 NADP+ + 2 PAP  (cytosol)
   Genes: Lias

3. (No1)
   apoA1 + lipoyl-[ACP] + 2.8461e-06 prot_Q9D009 → [ACP] + N6-(lipoyl)lysine  (cytosol)
   Genes: Lipt2

4. (No1)
   N6-(lipoyl)lysine + H+ + NADH + 8.1699e-07 prot_O08749 → N6-(dihydrolipoyl)lysine + NAD+  (cytosol)
   Genes: Dld

5. (reversible) (No1)
   N6-(dihydrolipoyl)lysine + NAD+ + 4.8393e-07 prot_O08749 → N6-(lipoyl)lysine + H+ + NADH  (cytosol)
   Genes: Dld

6. (No2)
   pmet_MA-R06400 + 2.6636e-05 prot_Q9D009 → 2 5-deoxyadenosine + 6 H2O + lipoyl-[ACP] + 2 methionine + 7 NADP+ + 2 PAP  (cytosol)
   Genes: Lipt2

7. (No1)
   apoA1 + octanoyl-[ACP] + 2.8461e-06 prot_Q9D009 → [ACP] + N6-(octanoyl)lysine  (cytosol)
   Genes: Lipt2

8. (No1)
   N6-(octanoyl)lysine + 5 H+ + 7 NADPH + 2 PAPS + 2 SAM + 1.213e-06 prot_Q99M04 → N6-(lipoyl)lysine + 2 5-deoxyadenosine + 6 H2O + 2 methionine + 7 NADP+ + 2 PAP  (cytosol)
   Genes: Lias

9. (No1)
   H+ + lipoic acid + NADH + 8.1699e-07 prot_O08749 → dihydrolipoate + NAD+  (cytosol)
   Genes: Dld

10. (reversible) (No1)
   dihydrolipoate + NAD+ + 4.8393e-07 prot_O08749 → H+ + lipoic acid + NADH  (cytosol)
   Genes: Dld

11. (No1)
   ATP + H+ + lipoic acid + 2.8461e-06 prot_Q8VCM4 → lipoyl-AMP + PPi  (cytosol)
   Genes: Lipt1

12. (No1)
   apoA1 + lipoyl-AMP + 2.8461e-06 prot_Q8VCM4 → N6-(lipoyl)lysine + AMP + H+  (cytosol)
   Genes: Lipt1

Genes: Dld, Lipt1, Lias, Lipt2